Cardiolipin Biosynthesis CL(8:0/13:0/i-16:0/20:0) (SMP0669240)

Organism: Rattus norvegicus
Category: Metabolite Pathway / Metabolic
Propagated by homology from SMP0227816

Description:
Cardiolipin (CL) is an important component of the inner mitochondrial membrane where it constitutes about 20% of the total lipid composition. It is essential for the optimal function of numerous enzymes that are involved in mitochondrial energy metabolism (Wikipedia). Cardiolipin biosynthesis occurs mainly in the mitochondria, but there also exists an alternative synthesis route for CDP-diacylglycerol that takes place in the endoplasmic reticulum. This second route may supplement this pathway. All membrane-localized enzymes are coloured dark green in the image. First, dihydroxyacetone phosphate (or glycerone phosphate) from glycolysis is used by the cytosolic enzyme glycerol-3-phosphate dehydrogenase [NAD(+)] to synthesize sn-glycerol 3-phosphate. Second, the mitochondrial outer membrane enzyme glycerol-3-phosphate acyltransferase esterifies an acyl-group to the sn-1 position of sn-glycerol 3-phosphate to form 1-acyl-sn-glycerol 3-phosphate (lysophosphatidic acid or LPA). Third, the enzyme 1-acyl-sn-glycerol-3-phosphate acyltransferase converts LPA into phosphatidic acid (PA or 1,2-diacyl-sn-glycerol 3-phosphate) by esterifying an acyl-group to the sn-2 position of the glycerol backbone. PA is then transferred to the inner mitochondrial membrane to continue cardiolipin synthesis. Fourth, magnesium-dependent phosphatidate cytidylyltransferase catalyzes the conversion of PA into CDP-diacylglycerol. Fifth, CDP-diacylglycerol--glycerol-3-phosphate 3-phosphatidyltransferase synthesizes phosphatidylglycerophosphate (PGP). Sixth, phosphatidylglycerophosphatase and protein-tyrosine phosphatase dephosphorylates PGP to form phosphatidylglycerol (PG). Last, cardiolipin synthase catalyzes the synthesis of cardiolipin by transferring a phosphatidyl group from a second CDP-diacylglycerol to PG. It requires a divalent metal cation cofactor.

References:
PMID 15057822, PMID 22673903, PMID 15489334, PMID 15632090